Citric acid cycle in Escherichia coli O104 H4 str 11 4623
Subsystem of AGORA2 Escherichia coli O104 H4 str 11 4623, a genome-scale metabolic model of Escherichia coli O104 H4 str 11 4623, version 2.01. It holds 26 reactions and 38 genes.

1. aconitase (half-reaction A, Citrate hydro-lyase) (ACONTa), EC 4.2.1.3
   Citrate <=> cis-Aconitate + H2O  (cytosol)
   Genes: EUJG_RS05555 or (EUJG_RS23235 and EUJG_RS23235)

2. aconitase (half-reaction B, Isocitrate hydro-lyase) (ACONTb), EC 4.2.1.3
   cis-Aconitate + H2O <=> Isocitrate  (cytosol)
   Genes: EUJG_RS05555 or (EUJG_RS23235 and EUJG_RS23235)

3. isocitrate dehydrogenase NAD irreversible (ICDHxi)
   Isocitrate + NAD+ => 2-Oxoglutarate + CO2 + NADH  (cytosol)

4. 2-oxoglutarate dehydrogenase (r0163c), EC 1.2.4.2
   2-Oxoglutarate + H+ + Thiamine diphosphate => 3-Carboxy-1-hydroxypropyl-ThPP + CO2  (cytosol)
   Genes: 1068616.3.4180_13.peg or 1068616.3.4795_11.peg or 1068616.3.4796_12.peg

5. 3-Carboxy-1-hydroxypropyl-ThPP:lipoamide (3CARLPDH), EC 1.2.4.2
   3-Carboxy-1-hydroxypropyl-ThPP + lipoamide <=> S-Succinyldihydrolipoamide + Thiamine diphosphate  (cytosol)
   Genes: 1068616.3.4180_13.peg or 1068616.3.4795_11.peg or 1068616.3.4796_12.peg

6. Isocitrate Dehydrogenase (NADP) (ICDHy), EC 1.1.1.42
   Isocitrate + NADP+ => 2-Oxoglutarate + CO2 + NADPH  (cytosol)
   Genes: 1068616.3.269_7.peg

7. Isocitrate lyase (ICL), EC 4.1.3.1
   Isocitrate => glyoxylate + Succinate  (cytosol)
   Genes: 1068616.3.3594_41.peg

8. succinate dehydrogenase (SUCD1i)
   FAD + Succinate => FADH2 + Fumarate  (cytosol)

9. fumarate reductase (FRD2), EC 1.3.99.1
   Fumarate + Menaquinol 8 => Menaquinone 8 + Succinate  (cytosol)
   Genes: 1068616.3.3782_26.peg or 1068616.3.3783_24.peg

10. Malate dehydrogenase (menaquinone 8 as acceptor) (MDH3), EC 1.1.5.4
   L-malate + Menaquinone 8 => Menaquinol 8 + Oxaloacetate  (cytosol)
   Genes: 1068616.3.1574_40.peg

11. Malate Dehydrogenase (MDH), EC 1.1.1.299, 1.1.1.37
   L-malate + NAD+ <=> H+ + NADH + Oxaloacetate  (cytosol)
   Genes: 1068616.3.2723_38.peg or 1068616.3.4927_38.peg

12. ITP oxaloacetate carboxy lyase adding ITP phosphoenolpyruvate forming, irreversible (OAACLi)
   ITP(3-) + Oxaloacetate => CO2 + IDP(3-) + Phosphoenolpyruvate  (cytosol)
   Genes: EUJG_RS10375 or WP_000050117.1

13. Oxaloacetate synthase, reversible (OAASr), EC 2.3.3.1, 2.3.3.3, 4.1.3.7
   Citrate + CoA + H+ <=> Acetyl-CoA + H2O + Oxaloacetate  (cytosol)
   Genes: 1068616.3.4789.peg

14. phosphoenolpyruvate carboxykinase (PPCK), EC 4.1.1.49
   ATP + Oxaloacetate => ADP + CO2 + Phosphoenolpyruvate  (cytosol)
   Genes: EUJG_RS11725

15. succinate dehydrogenase (irreversible) (menaquinone8) (SUCDimq)
   Menaquinone 8 + Succinate => Fumarate + Menaquinol 8  (cytosol)
   Genes: 1068616.3.4791_29.peg or 1068616.3.4792_33.peg

16. fumarate reductase (FRD3), EC 1.3.99.1
   2-Demethylmenaquinol 8 + Fumarate => 2-Demethylmenaquinone 8 + Succinate  (cytosol)
   Genes: 1068616.3.3782_26.peg or 1068616.3.3783_24.peg

17. succinate dehydrogenase (irreversible) (SUCDi), EC 1.3.5.2
   Ubiquinone-8 + Succinate => Fumarate + Ubiquinol-8  (cytosol)
   Genes: 1068616.3.4791_29.peg or 1068616.3.4792_33.peg

18. fumarate reductase (FRD7), EC 1.3.99.1
   Fumarate + Ubiquinol-8 => Ubiquinone-8 + Succinate  (cytosol)

19. succinyl-CoA synthetase (ADP-forming) (SUCOAS), EC 6.2.1.5
   ATP + CoA + Succinate <=> ADP + phosphate + Succinyl-CoA  (cytosol)
   Genes: 1068616.3.4797_21.peg or 1068616.3.4798_20.peg

20. succinyl-CoA:enzyme N6-(dihydrolipoyl)lysine S-succinyltransferase, irreversible (r0556ci)
   dihydrolipoamide + Succinyl-CoA => S-Succinyldihydrolipoamide + CoA  (cytosol)
   Genes: 1068616.3.4180_13.peg or 1068616.3.4795_11.peg or 1068616.3.4796_12.peg

21. Fumarase (FUM), EC 4.2.1.2
   Fumarate + H2O <=> L-malate  (cytosol)
   Genes: 1068616.3.3710_34.peg or 1068616.3.3768_36.peg or 1068616.3.808_36.peg or 1068616.3.809_34.peg

22. (S)-Malate:FAD oxidoreductase, irreversible (MALFADOi)
   FAD + L-malate => FADH2 + Oxaloacetate  (cytosol)
   Genes: WP_000758086.1 or EUJG_RS17850

23. Malate dehydrogenase (ubiquinone 8 as acceptor) (MDH2), EC 1.1.5.4
   L-malate + Ubiquinone-8 => Oxaloacetate + Ubiquinol-8  (cytosol)
   Genes: 1068616.3.1574_40.peg

24. malic enzyme (NAD) (ME1), EC 1.1.1.38
   L-malate + NAD+ => CO2 + NADH + Pyruvate  (cytosol)
   Genes: WP_000433475.1 or EUJG_RS22405

25. Citrate Lyase (CITL), EC 4.1.3.6
   Citrate => Acetate + Oxaloacetate  (cytosol)
   Genes: EUJG_RS03155 or EUJG_RS03160 or EUJG_RS03150

26. succinate dehyrdogenase (SUCD4), EC 1.3.99.1
   FADH2 + Ubiquinone-8 <=> FAD + Ubiquinol-8  (cytosol)
   Genes: ((EUJG_RS02675 or EUJG_RS07330) and (EUJG_RS07325 or EUJG_RS02680 or WP_000775540.1)) or EUJG_RS02690 or EUJG_RS02685